One subsystem of Gut microbiome atlas model msp_0205, a genome-scale metabolic model of Firmicutes bacterium CAG:124 (metagenomic species pangenome msp_0205): 21 reactions.
The model file names no subsystems; reactions are grouped by the subsystem or pathway that their identifiers have in BiGG, VMH, KEGG or MetaCyc, so a group may be only a fragment of its pathway.

1. ATP:oxaloacetate carboxy-lyase (transphosphorylating), EC 4.1.1.49
   ATP + Oxaloacetate + H+ => ADP + CO2 + Phosphoenolpyruvate  (cytosol)

2. ATP:pyruvate O2-phosphotransferase, EC 2.7.1.40
   ADP + Phosphoenolpyruvate => ATP + Pyruvate  (cytosol)

3. pyruvate:thiamin diphosphate acetaldehydetransferase, EC 1.2.4.1, 2.2.1.6, 4.1.1.1
   Pyruvate + TPP + H+ => CO2 + 2-Hydroxyethyl-ThPP  (cytosol)

4. (S)-Lactate:NAD+ oxidoreductase, EC 1.1.1.27
   NADH + Pyruvate + H+ => NAD + L-Lactate  (cytosol)

5. pyruvate:ferredoxin 2-oxidoreductase (CoA-acetylating), EC 1.2.7.1
   CoA + Pyruvate + 2 Oxidizedferredoxin => CO2 + Acetyl-CoA + 2 H+ + 2 Reducedferredoxin  (cytosol)

6. acetyl-CoA:enzyme N6-(dihydrolipoyl)lysine S-acetyltransferase, EC 2.3.1.12
   Acetyl-CoA + Dihydrolipoamide <=> CoA + S-Acetyldihydrolipoamide  (cytosol)

7. Ethanol:NADP+ oxidoreductase, EC 1.1.1.2, 1.1.1.71
   NADP + Ethanol <=> NADPH + H+ + Acetaldehyde  (cytosol)

8. Acetaldehyde:NAD+ oxidoreductase, EC 1.2.1.3, 1.2.1.5
   H2O + NAD + Acetaldehyde => NADH + Acetate + 2 H+  (cytosol)

9. Acetate:CoA ligase (AMP-forming), EC 6.2.1.1
   ATP + CoA + Acetate + H+ => PPi + AMP + Acetyl-CoA  (cytosol)

10. Ethanol:NAD+ oxidoreductase, EC 1.1.1.1, 1.1.1.71
   NAD + Ethanol <=> NADH + H+ + Acetaldehyde  (cytosol)

11. alpha-D-Glucose 1-phosphate 1,6-phosphomutase, EC 5.4.2.2, 5.4.2.5
   Glucose-1-phosphate <=> D-glucose-6-phosphate  (cytosol)

12. alpha-D-Glucose 6-phosphate ketol-isomerase, EC 5.1.3.15, 5.3.1.9
   D-glucose-6-phosphate <=> beta-D-Glucose 6-phosphate  (cytosol)

13. beta-D-Glucose 6-phosphate ketol-isomerase, EC 5.3.1.9
   beta-D-Glucose 6-phosphate <=> D-fructose-6-phosphate  (cytosol)

14. D-Glyceraldehyde-3-phosphate ketol-isomerase, EC 5.3.1.1
   Glyceraldehyde3-phosphate <=> Glycerone-phosphate  (cytosol)

15. D-Glyceraldehyde-3-phosphate:NAD+ oxidoreductase(phosphorylating), EC 1.2.1.12, 1.2.1.13, 1.2.1.59
   NAD + Phosphate + Glyceraldehyde3-phosphate <=> NADH + 1,3-Bisphospho-D-glycerate  (cytosol)

16. ATP:3-phospho-D-glycerate 1-phosphotransferase, EC 2.7.2.3
   ADP + 1,3-Bisphospho-D-glycerate => ATP + H+ + 3-Phosphoglycerate  (cytosol)

17. 2-Phospho-D-glycerate 2,3-phosphomutase, EC 5.4.2.1, 5.4.2.4
   2-Phospho-D-glycerate <=> 3-Phosphoglycerate  (cytosol)

18. alpha-D-Glucose 1-epimerase, EC 5.1.3.3
   D-Glucose <=> beta-D-Glucose  (cytosol)

19. ATP:D-glucose 6-phosphotransferase, EC 2.7.1.1, 2.7.1.2
   ATP + beta-D-Glucose => ADP + beta-D-Glucose 6-phosphate  (cytosol)

20. Arbutin 6-phosphate glucohydrolase, EC 3.2.1.86
   H2O + Arbutin-6P => Quinol + beta-D-Glucose 6-phosphate  (cytosol)

21. Salicin 6-phosphate glucohydrolase, EC 3.2.1.86
   H2O + Salicin-6P => beta-D-Glucose 6-phosphate + Saligenin  (cytosol)

Subsystem: Glycolysis / Gluconeogenesis